Ubiquinone and other terpenoid-quinone biosynthesis in an organism or community that the file does not name
Subsystem of Model Exported from COBRA Toolbox (emilpaulitz/PCM), a genome-scale metabolic model of an organism or community that the file does not name. It holds 27 reactions and 11 genes.

- Homogentisate + [PR010401] Phytyl_diphosphate + 5.83112 prot_Q8VWJ1 → Diphosphate, Pyrophosphate + 2-Methyl-6-phytylquinol + CO2, carbon dioxide in the chloroplast. phytyl-diphosphate:homogentisate phytyltransferase (decarboxylating) (EC 2.5.1.115), encoded by At2g18950. Imported from aragem model, gpr from Uniprot
- 2-Methyl-6-phytylquinol + S-Adenosylmethionine + 0.150496 prot_Q9LY74 → H+, proton + 2,3-Dimethyl-5-phytylquinol + Adenosylhomocysteine in the chloroplast. S-adenosyl-L-methionine:2-methyl-6-phytyl-1,4-benzoquinol C3-methyltransferase (EC 2.1.1.295), encoded by At3g63410.
- 2 H+, proton + Chorismate + 2.85024 prot_Q9M9V6 → Isochorismate in the chloroplast. chorismate hydroxymutase (EC 5.4.4.2), encoded by At1g18870.
- Isochorismate + 9.62747 prot_Q9M9V6 → 2 H+, proton + Chorismate in the chloroplast. chorismate hydroxymutase (reversible) (EC 5.4.4.2), encoded by At1g18870.
- 2 H+, proton + Chorismate + 2.85887 prot_Q9S7H8 → Isochorismate in the chloroplast. chorismate hydroxymutase (EC 5.4.4.2), encoded by At1g74710.
- Isochorismate + 9.65664 prot_Q9S7H8 → 2 H+, proton + Chorismate in the chloroplast. chorismate hydroxymutase (reversible) (EC 5.4.4.2), encoded by At1g74710.
- Nicotinamide adenine dinucleotide - reduced + H+, proton + Phylloquinone + 0.447505 prot_standard → Phylloquinol + Nicotinamide adenine dinucleotide in the chloroplast. NADH:phylloquinone oxidoreductase (EC 1.6.5.2), no gene assigned. Evidence and GPR from Uniprot or BRENDA
- H+, proton + Phylloquinol + Adenosylhomocysteine + 18.3403 prot_Q3ED65 → Demethylphylloquinol + S-Adenosylmethionine in the chloroplast. S-adenosyl-L-methionine:2-phytyl-1,4-naphthoquinol C-methyltransferase (reversible) (EC 2.1.1.329), encoded by At1g23360.
- Demethylphylloquinol + S-Adenosylmethionine + 18.3403 prot_Q3ED65 → H+, proton + Phylloquinol + Adenosylhomocysteine in the chloroplast. S-adenosyl-L-methionine:2-phytyl-1,4-naphthoquinol C-methyltransferase (EC 2.1.1.329), encoded by At1g23360.
- Adenosine 5-triphosphate + 3 H+, proton + 2-Succinylbenzoate + Coenzyme A + 6.56457 prot_Q8VYJ1 → Adenosine 5-monophosphate + Diphosphate, Pyrophosphate + 2-Succinylbenzoyl-CoA in the chloroplast. O-succinylbenzoate:CoA ligase (AMP-forming) (EC 6.2.1.26), encoded by At1g30520. Imported from aragem model, gpr from Uniprot
- 2-Succinylbenzoyl-CoA + 0.447505 prot_standard → H2O, water + 1,4-Dihydroxy-2-naphthoyl-CoA in the chloroplast. 4-(2-carboxyphenyl)-4-oxobutanoyl-CoA dehydratase (cyclizing) (EC 4.1.3.36), no gene assigned. Evidence and GPR from Uniprot or BRENDA
- H+, proton + 2,3-Dimethyl-5-phytylquinol + Adenosylhomocysteine + 0.194986 prot_Q9LY74 → 2-Methyl-6-phytylquinol + S-Adenosylmethionine in the chloroplast. S-adenosyl-L-methionine:2-methyl-6-phytyl-1,4-benzoquinol C3-methyltransferase (reversible) (EC 2.1.1.295), encoded by At3g63410.
- 2-Methyl-6-phytylquinol + 0.625611 prot_Q94FY7 → delta-Tocopherol in the chloroplast. delta-tocopherol lyase (decyclizing) (EC 5.5.1.24), encoded by At4g32770.
- delta-Tocopherol + 0.754851 prot_Q94FY7 → 2-Methyl-6-phytylquinol in the chloroplast. delta-tocopherol lyase (decyclizing) (reversible) (EC 5.5.1.24), encoded by At4g32770.
- delta-Tocopherol + S-Adenosylmethionine + 352546 prot_Q9ZSK1 → H+, proton + beta-Tocopherol + Adenosylhomocysteine in the chloroplast. S-adenosyl-L-methionine:delta-tocopherol 5-O-methyltransferase (EC 2.1.1.95), encoded by At1g64970. Imported from aragem model, gpr from Uniprot
- alpha-Ketoglutarate, 2-Oxoglutarate + 2 H+, proton + Isochorismate + 1056.57 prot_Q15KI9 → 2-Succinyl-5-enolpyruvyl-6-hydroxy-3-cyclohexene-1-carboxylate + CO2, carbon dioxide in the chloroplast. 2-succinyl-5-enolpyruvyl-6-hydroxy-3-cyclohexene-1-carboxylate synthase (EC 2.2.1.9), encoded by At1g68890/At1g68900. Imported from aragem model, gpr from Uniprot
- 2-Succinyl-5-enolpyruvyl-6-hydroxy-3-cyclohexene-1-carboxylate + 0.316337 prot_Q15KI9 → Pyruvate + H+, proton + (1R,6R)-6-Hydroxy-2-succinylcyclohexa-2,4-diene-1-carboxylate in the chloroplast. 2-succinyl-6-hydroxy-2,4-cyclohexadiene-1-carboxylate synthase (EC 4.2.99.20), encoded by At1g68890/At1g68900. Imported from aragem model, gpr from Uniprot
- H+, proton + 6-Geranylgeranyl-2,3-dimethylbenzene-1,4-diol + Adenosylhomocysteine + 0.136487 prot_Q9LY74 → 6-Geranylgeranyl-2-methylbenzene-1,4-diol + S-Adenosylmethionine in the chloroplast. S-adenosyl-L-methionine:6-geranylgeranyl-2-methylbenzene-1,4-diol C3-methyltransferase (reversible) (EC 2.1.1.295), encoded by At3g63410.
- 6-Geranylgeranyl-2-methylbenzene-1,4-diol + S-Adenosylmethionine + 0.150496 prot_Q9LY74 → H+, proton + 6-Geranylgeranyl-2,3-dimethylbenzene-1,4-diol + Adenosylhomocysteine in the chloroplast. S-adenosyl-L-methionine:6-geranylgeranyl-2-methylbenzene-1,4-diol C3-methyltransferase (EC 2.1.1.295), encoded by At3g63410.
- Nicotinamide adenine dinucleotide phosphate - reduced + H+, proton + 2-Phytyl-1,4-naphthoquinone + 1.78686 prot_Q8GXR9 → Nicotinamide adenine dinucleotide phosphate + Demethylphylloquinol in the chloroplast. NADPH:demethylphylloquinone oxidoreductase (EC 1.6.5.12), encoded by At5g08740.
- Nicotinamide adenine dinucleotide phosphate + Demethylphylloquinol + 3.08091 prot_Q8GXR9 → Nicotinamide adenine dinucleotide phosphate - reduced + H+, proton + 2-Phytyl-1,4-naphthoquinone in the chloroplast. NADPH:demethylphylloquinone oxidoreductase (reversible) (EC 1.6.5.12), encoded by At5g08740.
- gamma-Tocopherol + S-Adenosylmethionine + 3525.46 prot_Q9ZSK1 → H+, proton + alpha-Tocopherol + Adenosylhomocysteine in the chloroplast. S-adenosyl-L-methionine:gamma-tocopherol 5-O-methyltransferase (EC 2.1.1.95), encoded by At1g64970. Imported from aragem model, gpr from Uniprot
- (1R,6R)-6-Hydroxy-2-succinylcyclohexa-2,4-diene-1-carboxylate + 0.433019 prot_Q15KI9 → H2O, water + 2-Succinylbenzoate in the chloroplast. (1R,6R)-6-hydroxy-2-succinylcyclohexa-2,4-diene-1-carboxylate hydrolyase (2-succinylbenzoate-forming) (EC 4.2.1.113), encoded by At1g68890/At1g68900. Imported from aragem model, gpr from Uniprot
- 2,3-Dimethyl-5-phytylquinol + 0.506237 prot_Q94FY7 → gamma-Tocopherol in the chloroplast. gamma-tocopherol lyase (decyclizing) (EC 5.5.1.24), encoded by At4g32770.
- gamma-Tocopherol + 0.677927 prot_Q94FY7 → 2,3-Dimethyl-5-phytylquinol in the chloroplast. gamma-tocopherol lyase (decyclizing) (reversible) (EC 5.5.1.24), encoded by At4g32770.
- Geranylgeranyl_diphosphate + Homogentisate + 0.447505 prot_standard → Diphosphate, Pyrophosphate + 6-Geranylgeranyl-2-methylbenzene-1,4-diol + CO2, carbon dioxide in the chloroplast. geranylgeranyl-diphosphate:homogentisate geranylgeranyltransferase (EC 2.5.1.116), no gene assigned. Imported from aragem model, gpr from Uniprot
- [PR010401] Phytyl_diphosphate + 2-Carboxy-1,4-naphthoquinone + 0.865382 prot_Q0WUA3 → Diphosphate, Pyrophosphate + 2-Phytyl-1,4-naphthoquinone + CO2, carbon dioxide in the chloroplast. phytyl-diphosphate:2-carboxy-1,4-naphthoquinone phytyltransferase (EC 2.5.1.130), encoded by At1g60600. Evidence and GPR from Uniprot or BRENDA

Genes: At1g18870, At1g74710, At1g30520, At1g68890/At1g68900, At1g23360, At1g64970, At2g18950, At3g63410, At4g32770, At5g08740, At1g60600